Organism: Saccharomyces cerevisiae S288C
Source: YMDB

## Reactions of these enzymes among the pathway's metabolites
1. PA(15:1(9Z)/15:1(9Z)) + Hydrogen Ion + Cytidine triphosphate => Pyrophosphate + CDP-DG(15:1(9Z)/15:1(9Z)); enzyme: Phosphatidate cytidylyltransferase (CDS1), Phosphatidate cytidylyltransferase, mitochondrial (TAM41)
2. CDP-DG(15:1(9Z)/15:1(9Z)) + Glycerol 3-phosphate => PGP(15:1(9Z)/15:1(9Z)) + Hydrogen Ion + Cytidine monophosphate; enzyme: CDP-diacylglycerol--glycerol-3-phosphate 3-phosphatidyltransferase (PGS1)
3. PGP(15:1(9Z)/15:1(9Z)) + Water => Phosphate + PG(15:1(9Z)/15:1(9Z)); enzyme: Phosphatidylglycerophosphatase GEP4, mitochondrial (GEP4)
4. PG(15:1(9Z)/15:1(9Z)) + CDP-DG(16:0/16:0) => Cytidine monophosphate + Hydrogen Ion + CL(15:1(9Z)/15:1(9Z)/16:1(11Z)/22:1(11Z)); enzyme: Cardiolipin synthase (CRD1)
5. CL(15:1(9Z)/15:1(9Z)/16:1(11Z)/22:1(11Z)) => 1-MLCL(0:0/16:0/16:0/16:0); enzyme: Cld1p (N1P9W4)
6. 2-MLCL(16:0/16:0/16:0/0:0) => CL(15:1(9Z)/15:1(9Z)/16:1(11Z)/22:1(11Z)); enzyme: Taz1p (N1NWI7)

## Proteins
Probable 1-acyl-sn-glycerol-3-phosphate acyltransferase (SLC1, YDL052C, P33333); Glycerol-3-phosphate O-acyltransferase 1 (GPT1, YBL011W, P32784); Glycerol-3-phosphate O-acyltransferase 2 (GPT2, YKR067W, P36148); Lysophospholipid acyltransferase (ALE1, YOR175C, Q08548); CDP-diacylglycerol--glycerol-3-phosphate 3-phosphatidyltransferase (PGS1, YCL004W, P25578); Phosphatidate cytidylyltransferase (CDS1, YBR029C, P38221); Cardiolipin synthase (CRD1, YDL142C, Q07560); Lipase 5 (TGL5, YOR081C, Q12043); Lipase 4 (TGL4, YKR089C, P36165); Phosphatidylglycerophosphatase GEP4, mitochondrial (GEP4, YHR100C, P38812); Taz1p (N1NWI7); Cld1p (N1P9W4); Mitochondrial distribution and morphology protein 35 (MDM35, YKL053C-A, O60200); Mitochondrial distribution and morphology protein 10 (MDM10, YAL010C, P18409); Maintenance of mitochondrial morphology protein 1 (MMM1, YLL006W, P41800); Mitochondrial distribution and morphology protein 34 (MDM34, YGL219C, P53083); Phosphatidate cytidylyltransferase, mitochondrial (TAM41, YGR046W, P53230); Protein UPS1, mitochondrial (UPS1, YLR193C, Q05776); Lysophosphatidic acid:oleoyl-CoA acyltransferase 1 (LOA1, YPR139C, Q06508); Mitochondrial distribution and morphology protein 12 (MDM12, YOL009C, Q92328)

## Metabolites
Coenzyme A; Glycerol 3-phosphate; Pyrophosphate; LPA(16:0/0:0); Cytidine triphosphate; Palmityl-CoA; Dihydroxyacetone phosphate; Cytidine monophosphate; NADPH; NADP; hexadec-2-enoyl-CoA; palmitoyl-CoA; hydron; water; phosphate; PA(16:0/16:1(9Z)); CL(15:1(9Z)/15:1(9Z)/16:1(11Z)/22:1(11Z)); 1-MLCL(0:0/16:0/16:0/16:0); 2-MLCL(16:0/16:0/16:0/0:0); CDP-DG(15:1(9Z)/15:1(9Z)); CDP-DG(16:0/16:0); PA(15:1(9Z)/15:1(9Z)); PGP(15:1(9Z)/15:1(9Z)); PG(15:1(9Z)/15:1(9Z)); Glycerone phosphate

Pathway: Cardiolipin Biosynthesis CL(15:1(9Z)/15:1(9Z)/16:1(11Z)/22:1(11Z)) (PW012253)